Transport [er, g] in Saccharomyces cerevisiae S288C
Subsystem of The Consensus Genome-Scale Metabolic Model of Yeast (hongzhonglu/digital_cell_course), a genome-scale metabolic model of Saccharomyces cerevisiae S288C. It holds 41 reactions and 1 gene.

reaction | equation | compartment | EC | gene rule | PMID
r_1121: ceramide-2' (sphinganine:n-C24:0OH) transport | ceramide-2' (C24) [endoplasmic reticulum] <=> ceramide-2' (C24) [Golgi] | several | - | - | 12484746
r_1122: ceramide-2' (sphinganine:n-C26:0OH) transport | ceramide-2' (C26) [endoplasmic reticulum] <=> ceramide-2' (C26) [Golgi] | several | - | - | 12484746
r_1123: ceramide-3 (Phytosphingosine:n-C24:0OH) transport | ceramide-3 (C24) [endoplasmic reticulum] <=> ceramide-3 (C24) [Golgi] | several | - | - | 12484746
r_1124: ceramide-3 (Phytosphingosine:n-C26:0OH) transport | ceramide-3 (C26) [endoplasmic reticulum] <=> ceramide-3 (C26) [Golgi] | several | - | - | 12484746
r_1676: ceramide transport | ceramide-1 (C24) [Golgi] <=> ceramide-1 (C24) [endoplasmic reticulum] | several | - | - | -
r_1677: ceramide transport | ceramide-2 (C24) [Golgi] <=> ceramide-2 (C24) [endoplasmic reticulum] | several | - | - | -
r_1678: ceramide transport | ceramide-4 (C24) [Golgi] <=> ceramide-4 (C24) [endoplasmic reticulum] | several | - | - | -
r_1679: ceramide transport | ceramide-1 (C26) [Golgi] <=> ceramide-1 (C26) [endoplasmic reticulum] | several | - | - | -
r_1680: ceramide transport | ceramide-2 (C26) [Golgi] <=> ceramide-2 (C26) [endoplasmic reticulum] | several | - | - | -
r_1681: ceramide transport | ceramide-4 (C26) [Golgi] <=> ceramide-4 (C26) [endoplasmic reticulum] | several | - | - | -
r_1851: IPC transport | inositol-P-ceramide A (C24) [Golgi] <=> inositol-P-ceramide A (C24) [endoplasmic reticulum] | several | - | - | -
r_1852: IPC transport | inositol-P-ceramide B (C24) [Golgi] <=> inositol-P-ceramide B (C24) [endoplasmic reticulum] | several | - | - | -
r_1853: IPC transport | inositol-P-ceramide B' (C24) [Golgi] <=> inositol-P-ceramide B' (C24) [endoplasmic reticulum] | several | - | - | -
r_1854: IPC transport | inositol-P-ceramide C (C24) [Golgi] <=> inositol-P-ceramide C (C24) [endoplasmic reticulum] | several | - | - | -
r_1855: IPC transport | inositol-P-ceramide D (C24) [Golgi] <=> inositol-P-ceramide D (C24) [endoplasmic reticulum] | several | - | - | -
r_1856: IPC transport | inositol-P-ceramide A (C26) [Golgi] <=> inositol-P-ceramide A (C26) [endoplasmic reticulum] | several | - | - | -
r_1857: IPC transport | inositol-P-ceramide B (C26) [Golgi] <=> inositol-P-ceramide B (C26) [endoplasmic reticulum] | several | - | - | -
r_1858: IPC transport | inositol-P-ceramide B' (C26) [Golgi] <=> inositol-P-ceramide B' (C26) [endoplasmic reticulum] | several | - | - | -
r_1859: IPC transport | inositol-P-ceramide C (C26) [Golgi] <=> inositol-P-ceramide C (C26) [endoplasmic reticulum] | several | - | - | -
r_1860: IPC transport | inositol-P-ceramide D (C26) [Golgi] <=> inositol-P-ceramide D (C26) [endoplasmic reticulum] | several | - | - | -
r_1920: M(IP)2C transport | inositol phosphomannosylinositol phosphoceramide A (C24) [Golgi] <=> inositol phosphomannosylinositol phosphoceramide A (C24) [endoplasmic reticulum] | several | - | - | -
r_1921: M(IP)2C transport | inositol phosphomannosylinositol phosphoceramide B (C24) [Golgi] <=> inositol phosphomannosylinositol phosphoceramide B (C24) [endoplasmic reticulum] | several | - | - | -
r_1922: M(IP)2C transport | inositol phosphomannosylinositol phosphoceramide B' (C24) [Golgi] <=> inositol phosphomannosylinositol phosphoceramide B' (C24) [endoplasmic reticulum] | several | - | - | -
r_1923: M(IP)2C transport | inositol phosphomannosylinositol phosphoceramide C (C24) [Golgi] <=> inositol phosphomannosylinositol phosphoceramide C (C24) [endoplasmic reticulum] | several | - | - | -
r_1924: M(IP)2C transport | inositol phosphomannosylinositol phosphoceramide D (C24) [Golgi] <=> inositol phosphomannosylinositol phosphoceramide D (C24) [endoplasmic reticulum] | several | - | - | -
r_1925: M(IP)2C transport | inositol phosphomannosylinositol phosphoceramide A (C26) [Golgi] <=> inositol phosphomannosylinositol phosphoceramide A (C26) [endoplasmic reticulum] | several | - | - | -
r_1926: M(IP)2C transport | inositol phosphomannosylinositol phosphoceramide B (C26) [Golgi] <=> inositol phosphomannosylinositol phosphoceramide B (C26) [endoplasmic reticulum] | several | - | - | -
r_1927: M(IP)2C transport | inositol phosphomannosylinositol phosphoceramide B' (C26) [Golgi] <=> inositol phosphomannosylinositol phosphoceramide B' (C26) [endoplasmic reticulum] | several | - | - | -
r_1928: M(IP)2C transport | inositol phosphomannosylinositol phosphoceramide C (C26) [Golgi] <=> inositol phosphomannosylinositol phosphoceramide C (C26) [endoplasmic reticulum] | several | - | - | -
r_1929: M(IP)2C transport | inositol phosphomannosylinositol phosphoceramide D (C26) [Golgi] <=> inositol phosphomannosylinositol phosphoceramide D (C26) [endoplasmic reticulum] | several | - | - | -
r_1937: MIPC transport | mannosylinositol phosphorylceramide A (C24) [Golgi] <=> mannosylinositol phosphorylceramide A (C24) [endoplasmic reticulum] | several | - | - | -
r_1938: MIPC transport | mannosylinositol phosphorylceramide B (C24) [Golgi] <=> mannosylinositol phosphorylceramide B (C24) [endoplasmic reticulum] | several | - | - | -
r_1939: MIPC transport | mannosylinositol phosphorylceramide B' (C24) [Golgi] <=> mannosylinositol phosphorylceramide B' (C24) [endoplasmic reticulum] | several | - | - | -
r_1940: MIPC transport | mannosylinositol phosphorylceramide C (C24) [Golgi] <=> mannosylinositol phosphorylceramide C (C24) [endoplasmic reticulum] | several | - | - | -
r_1941: MIPC transport | mannosylinositol phosphorylceramide D (C24) [Golgi] <=> mannosylinositol phosphorylceramide D (C24) [endoplasmic reticulum] | several | - | - | -
r_1942: MIPC transport | mannosylinositol phosphorylceramide A (C26) [Golgi] <=> mannosylinositol phosphorylceramide A (C26) [endoplasmic reticulum] | several | - | - | -
r_1943: MIPC transport | mannosylinositol phosphorylceramide B (C26) [Golgi] <=> mannosylinositol phosphorylceramide B (C26) [endoplasmic reticulum] | several | - | - | -
r_1944: MIPC transport | mannosylinositol phosphorylceramide B' (C26) [Golgi] <=> mannosylinositol phosphorylceramide B' (C26) [endoplasmic reticulum] | several | - | - | -
r_1945: MIPC transport | mannosylinositol phosphorylceramide C (C26) [Golgi] <=> mannosylinositol phosphorylceramide C (C26) [endoplasmic reticulum] | several | - | - | -
r_1946: MIPC transport | mannosylinositol phosphorylceramide D (C26) [Golgi] <=> mannosylinositol phosphorylceramide D (C26) [endoplasmic reticulum] | several | - | - | -
r_4339: UDP-N-acetylglucosamine transporter YEA4 | UDP-N-acetyl-alpha-D-glucosamine [endoplasmic reticulum] <=> UDP-N-acetyl-alpha-D-glucosamine [Golgi] | several | - | YEA4 | -